One subsystem of SRR9206185.asm1 (Gibbons-Lab/2021_microbiome_course_data), a genome-scale metabolic model of an organism or community that the file does not name: 3 reactions and 4 genes.
The model file names no subsystems; reactions are grouped by the subsystem or pathway that their identifiers have in BiGG, VMH, KEGG or MetaCyc, so a group may be only a fragment of its pathway.

reaction | equation | compartment | EC | gene rule | PMID
Anthranilate synthase 2 | Chorismate + Ammonium => Anthranilate + H2O + H+ + Pyruvate | cytosol | 4.1.3.27 | k141_23_46 or k141_23_47 or (k141_23_46 and k141_23_47) | -
L-Arogenate hydro-lyase | L-Arogenate => CO2 + H2O + L-Phenylalanine | cytosol | 4.2.1.51, 4.2.1.91 | k141_61_20 | -
Quinate dehydrogenase  NADP | NADP+ + Quinate <=> 3-Dehydroquinate + H+ + NADPH | cytosol | - | k141_131_123 | -

Genes: k141_23_46, k141_23_47, k141_61_20, k141_131_123

Subsystem: Phenylalanine, tyrosine and tryptophan biosynthesis